AGORA2 Bacillus cereus Rock3 29: Cell wall biosynthesis
Organism: Bacillus cereus Rock3 29
79 reactions and 65 genes.

1. dTDP-4-amino-4,6-dideoxy-D-glucose ammonia-lyase(dTDP-3-oxo-4,6-dideoxy-D-glucose-forming) (ADDGAL)
   dTDP-4-amino-4,6-dideoxy-D-galactose <-> dTDP-3-oxo-4,6-dideoxy-D-glucose + Ammonium  (cytosol)
   Genes: WP_000960299.1 or BCERE0020_RS04085 or WP_001225458.1

2. R07384 (CDPEAS)
   CMP + 2 H+ + Plasmenylethanolamine <-> 1-Alkenyl-2-acylglycerol + CDP-ethanolamine(1-)  (cytosol)
   Genes: WP_000893065.1 or BCERE0020_RS18245

3. Plasmenylethanolamine ethanolamine phosphohydrolase (PLASMETHAPH)
   H2O + Plasmenylethanolamine <-> 1-Alkenyl-2-acylglycerol + O-phosphonatoethanaminium(1-)  (cytosol)
   Genes: WP_000731002.1

4. CDP-glycerol polyglycerophosphate glycerophosphotransferase (CDPGLYCGPT)
   N-Acetyl-beta-D-mannosaminyl-1,4-N-acetyl-D- glucosaminyldiphosphoundecaprenol + 45 CDPglycerol <-> 45 CMP + 45 H+ + Prenol-45n teichoic acid  (cytosol)

5. D-alanine-polyphosphoribitol ligase (ALAPGPL)
   45 D-alanine + 45 ATP + Prenol-45n teichoic acid -> 45 AMP + 45 H2O + 45 Diphosphate + Prenol-45n teichoic acid-alanine substituted  (cytosol)
   Genes: BCERE0020_RS06225 and BCERE0020_RS06230 and (WP_001288665.1 or WP_000807310.1 or BCERE0020_RS27600 or BCERE0020_RS06220) and (BCERE0020_RS06215 or BCERE0020_RS13105)

6. Teichoic acid D-alanine substituted export (TECAAE)
   Peptidoglycan polymer (n-1 subunits) + Prenol-45n teichoic acid-alanine substituted <-> glycerol teichoic acid (n=45), linked, D-ala substituted + Undecaprenyl phosphate  (cytosol)

7. UDP-N-acetylglucosamine:undecaprenylphosphate N-acetylglucosamine -1-phosphate transferase (ACGAMT), EC 2.7.8.33
   UDP-N-acetyl-alpha-D-glucosamine(2-) + Undecaprenyl phosphate -> UMP + Undecaprenyl diphospho N-acetyl-glucosamine  (cytosol)
   Genes: BCERE0020_RS24220

8. Minor teichoic acid synthesis (n=30) (TECA4S)
   H2O + 30 UDP-N-acetyl-D-galactosamine(2-) + 30 UDPglucose <-> minor teichoic acid (acetylgalactosamine glucose phosphate, n=30) + 30 UDP + 30 UMP  (cytosol)

9. phospho-N-acetylmuramoyl-pentapeptide-transferase (gamma-glutamate) (PAPPT2), EC 2.7.8.13
   UDP-N-acetylmuramoyl-L-alanyl-gamma-D-glutamyl-L-lysyl-D-alanyl-D-alanine + Undecaprenyl phosphate -> Undecaprenyl-diphospho-N-acetylmuramoyl-L-alanyl-gamma-D-glutamyl-L-lysyl-D-alanyl-D-alanine + UMP  (cytosol)
   Genes: BCERE0020_RS18245 or WP_000893065.1

10. UDP-N-acetylglucosamine-N-acetylmuramyl-(pentapeptide)pyrophosphoryl-undecaprenol N-acetylglucosamine transferase (UAGPT2), EC 2.4.1.227
   Undecaprenyl-diphospho-N-acetylmuramoyl-L-alanyl-gamma-D-glutamyl-L-lysyl-D-alanyl-D-alanine + UDP-N-acetyl-alpha-D-glucosamine(2-) -> H+ + Undecaprenyl-diphospho-N-acetylmuramoyl-(N-acetylglucosamine)-L-alanyl-gamma-D-glutamyl-L-lysyl-D-alanyl-D-alanine + UDP  (cytosol)
   Genes: WP_001035077.1 or BCERE0020_RS18260 or WP_000724783.1 or WP_001265419.1 or BCERE0020_RS19230 or BCERE0020_RS17700

11. glutamine synthetase (uaaGgla) (GLNSP2), EC 6.3.1.2
   ATP + Ammonium + Undecaprenyl-diphospho-N-acetylmuramoyl-(N-acetylglucosamine)-L-alanyl-gamma-D-glutamyl-L-lysyl-D-alanyl-D-alanine -> ADP + H+ + phosphate + Undecaprenyl-diphospho-N-acetylmuramoyl-(N-acetylglucosamine)-L-alanyl-D-isoglutaminyl-L-lysyl-D-alanyl-D-alanine  (cytosol)
   Genes: BCERE0020_RS16470

12. phospho-N-acetylmuramoyl-pentapeptide-transferase (meso-2,6-diaminopimelate) (PAPPT3), EC 2.7.8.13
   Undecaprenyl phosphate + UDP-N-acetylmuramoyl-L-alanyl-D-glutamyl-meso-2,6-diaminopimeloyl-D-alanyl-D-alanine -> Undecaprenyl-diphospho-N-acetylmuramoyl-L-alanyl-D-glutamyl-meso-2,6-diaminopimeloyl-D-alanyl-D-alanine + UMP  (cytosol)
   Genes: BCERE0020_RS18245 or WP_000893065.1

13. UDP-N-acetylglucosamine-N-acetylmuramyl-(pentapeptide)pyrophosphoryl-undecaprenol N-acetylglucosamine transferase (UAGPT3), EC 2.4.1.227
   UDP-N-acetyl-alpha-D-glucosamine(2-) + Undecaprenyl-diphospho-N-acetylmuramoyl-L-alanyl-D-glutamyl-meso-2,6-diaminopimeloyl-D-alanyl-D-alanine -> H+ + Undecaprenyl-diphospho-N-acetylmuramoyl-(N-acetylglucosamine)-L-ala-D-glu-meso-2,6-diaminopimeloyl-D-ala-D-ala + UDP  (cytosol)
   Genes: WP_001035077.1 or WP_001265419.1 or WP_000724783.1 or BCERE0020_RS18260 or BCERE0020_RS19230 or BCERE0020_RS17700

14. glutamine synthetase (uaagmda) (GLNSP3), EC 6.3.1.2
   ATP + Ammonium + Undecaprenyl-diphospho-N-acetylmuramoyl-(N-acetylglucosamine)-L-ala-D-glu-meso-2,6-diaminopimeloyl-D-ala-D-ala -> ADP + H+ + phosphate + Undecaprenyl-diphospho-N-acetylmuramoyl-(N-acetylglucosamine)-L-alanyl-D-glutaminyl-meso-2,6-diaminopimeloyl-D-alanyl-D-alanine  (cytosol)
   Genes: BCERE0020_RS16470

15. Peptidoglycan subunit synthesis (PEPGLY)
   Peptidoglycan polymer (n-1 subunits) + H+ + Undecaprenyl-diphospho-N-acetylmuramoyl-(N-acetylglucosamine)-L-ala-D-glu-meso-2,6-diaminopimeloyl-D-ala-D-ala -> Peptidoglycan polymer (n subunits) + CO2 + Undecaprenyl diphosphate  (cytosol)
   Genes: BCERE0020_RS06640 or BCERE0020_RS25085 or BCERE0020_RS04775 or BCERE0020_RS07110 or BCERE0020_RS11475 or BCERE0020_RS10485

16. undecaprenyl-diphosphatase (UDCPDP), EC 3.6.1.27
   H2O + Undecaprenyl diphosphate -> H+ + phosphate + Undecaprenyl phosphate  (cytosol)
   Genes: WP_000010589.1 or BCERE0020_RS01345 or WP_001110147.1 or WP_001279967.1 or BCERE0020_RS12430 or BCERE0020_RS03080 or WP_000796245.1 or BCERE0020_RS06290

17. Teichoic acid glucose substituted export (TECAGE)
   Peptidoglycan polymer (n-1 subunits) + Prenol-45n teichoic acid-glucose substituted <-> glycerol teichoic acid (n=45), linked, glucose substituted + Undecaprenyl phosphate  (cytosol)

18. Teichoic acid unsubstituted export (TECAUE)
   Peptidoglycan polymer (n-1 subunits) + Prenol-45n teichoic acid <-> glycerol teichoic acid (n=45), linked, unsubstituted + Undecaprenyl phosphate  (cytosol)

19. Polyglycerol-phosphate alpha-glucosyltransferase (PGPGT)
   Prenol-45n teichoic acid + 45 UDPglucose <-> 45 H+ + Prenol-45n teichoic acid-glucose substituted + 45 UDP  (cytosol)
   Genes: BCERE0020_RS25310

20. Ethanolamine ammonia-lyase (ETHAAL), EC 4.3.1.7
   Ethanolamine -> Acetaldehyde + Ammonium  (cytosol)
   Genes: WP_000610752.1 or BCERE0020_RS01880

21. glucosamine-1-phosphate N-acetyltransferase (G1PACT), EC 2.3.1.157
   Acetyl-CoA + D-Glucosamine 1-phosphate -> N-Acetyl-D-glucosamine 1-phosphate + CoA + H+  (cytosol)
   Genes: 526984.3.1435_5_4.peg

22. glutamine synthetase (uaaAgld) (GLNSP1), EC 6.3.1.2
   ATP + Ammonium + Undecaprenyl-diphospho-N-acetylmuramoyl-(N-acetylglucosamine)-L-alanyl-D-glutamyl-L-lysyl-D-alanyl-D-alanine -> ADP + H+ + phosphate + Undecaprenyl-diphospho-N-acetylmuramoyl-(N-acetylglucosamine)-L-alanyl-D-glutaminyl-L-lysyl-D-alanyl-D-alanine  (cytosol)
   Genes: BCERE0020_RS16470

23. Hexadecanoyl(palmitoyl)-glycerol-3-phosphate O-acyltransferase (HDG3PACT)
   Glycerol 3-phosphate + fa6coa,Iso-C16:0 CoA Isohexadecanoyl-CoA <-> 1-hexadecanoyl-sn-glycerol 3-phosphate + CoA  (cytosol)
   Genes: (WP_000610842.1 or WP_000258971.1) or (BCERE0020_RS17165 and BCERE0020_RS16400)

24. isoheptadecanoyl-UDP-glucosyltransferase (monoglucosyl) (IHDUDPMG)
   1,2-Diisoheptadecanoyl-sn-glycerol + UDPglucose <-> H+ + Monoglucosyl-1,2 diisoheptadecanoylglycerol + UDP  (cytosol)
   Genes: BCERE0020_RS02270

25. isoheptadecanoyl-UDP-glucosyltransferase (diglucosyl) (IHDUDPG)
   Monoglucosyl-1,2 diisoheptadecanoylglycerol + UDPglucose <-> Diglucosyl-1,2 diisoheptadecanoylglycerol + H+ + UDP  (cytosol)
   Genes: BCERE0020_RS02270

26. isoheptadecanoyl-lipoteichoic acid synthesis (n=24), linked, unsubstituted (TECA1SI17), EC 2.7.8.12
   24 CDPglycerol + Diglucosyl-1,2 diisoheptadecanoylglycerol <-> 24 CMP + 24 H+ + Isoheptadecanoyllipoteichoic acid (n=24), linked, unsubstituted  (cytosol)

27. Isoheptadecanoyl-lipoteichoic acid synthesis n=24 linked glucose substituted (TECA2SI17)
   Isoheptadecanoyllipoteichoic acid (n=24), linked, unsubstituted + 24 UDPglucose <-> 24 H+ + Isoheptadecanoyllipoteichoic acid (n=24), linked, glucose substituted + 24 UDP  (cytosol)
   Genes: BCERE0020_RS25310

28. Isoheptadecanoyl-lipoteichoic acid synthesis n=24 unlinked D-alanine substituted (TECA3SI17)
   24 D-alanine + 24 ATP + Isoheptadecanoyllipoteichoic acid (n=24), linked, unsubstituted -> 24 AMP + 24 H2O + Isoheptadecanoyllipoteichoic acid (n=24), linked, D-alanine substituted + 24 Diphosphate  (cytosol)
   Genes: BCERE0020_RS13105 or BCERE0020_RS06215

29. isoheptadecanoyl-lipoteichoic acid synthesis (n=24), linked, N-acetylglucosamine substituted (TECA5SI17), EC 2.7.8.-
   Isoheptadecanoyllipoteichoic acid (n=24), linked, unsubstituted + 24 UDP-N-acetyl-alpha-D-glucosamine(2-) <-> 24 H+ + Isoheptadecanoyllipoteichoic acid (n=24), linked, N-acetyl-D-glucosamine + 24 UDP  (cytosol)
   Genes: BCERE0020_RS24220

30. isopentadecanoyl-UDP-glucosyltransferase (monoglucosyl) (IPDUDPMG)
   1,2-Diisopentadecanoyl-sn-glycerol + UDPglucose <-> H+ + Monoglucosyl-1,2 diisopentadecanoylglycerol + UDP  (cytosol)
   Genes: BCERE0020_RS02270

31. isopentadecanoyl-UDP-glucosyltransferase (diglucosyl) (IPDUDPG)
   Monoglucosyl-1,2 diisopentadecanoylglycerol + UDPglucose <-> Diglucosyl-1,2 diisopentadecanoylglycerol + H+ + UDP  (cytosol)
   Genes: BCERE0020_RS02270

32. isotetradecanoyl-UDP-glucosyltransferase (monoglucosyl) (ITDUDPMG)
   1,2-Diisotetradecanoyl-sn-glycerol + UDPglucose <-> H+ + Monoglucosyl-1,2 diisotetradecanoylglycerol + UDP  (cytosol)
   Genes: BCERE0020_RS02270

33. isotetradecanoyl-UDP-glucosyltransferase (diglucosyl) (ITDUDPG)
   Monoglucosyl-1,2 diisotetradecanoylglycerol + UDPglucose <-> Diglucosyl-1,2 diisotetradecanoylglycerol + H+ + UDP  (cytosol)
   Genes: BCERE0020_RS02270

34. isohexadecanoyl-UDP-glucosyltransferase (monoglucosyl) (IXDUDPMG)
   1,2-Diisohexadecanoyl-sn-glycerol + UDPglucose <-> H+ + Monoglucosyl-1,2 diisohexadecanoylglycerol + UDP  (cytosol)
   Genes: BCERE0020_RS02270

35. isohexadecanoyl-UDP-glucosyltransferase (diglucosyl) (IXDUDPG)
   Monoglucosyl-1,2 diisohexadecanoylglycerol + UDPglucose <-> Diglucosyl-1,2 diisohexadecanoylglycerol + H+ + UDP  (cytosol)
   Genes: BCERE0020_RS02270

36. Myristoyl-UDP-glucosyltransferase monoglucosyl (MUDPMGT)
   1,2-Diacyl-sn-glycerol (ditetradecanoyl, n-C14:0) + UDPglucose <-> H+ + Monoglucosyl-1,2 dimyristoylglycerol + UDP  (cytosol)
   Genes: BCERE0020_RS02270

37. Myristoyl-UDP-glucosyltransferase diglucosyl (MUDPDGT)
   Monoglucosyl-1,2 dimyristoylglycerol + UDPglucose <-> Diglucosyl-1,2 dimyristoylglycerol + H+ + UDP  (cytosol)
   Genes: BCERE0020_RS02270

38. phosphoglucosamine mutase (PGAMT), EC 5.4.2.10
   D-Glucosamine 1-phosphate <-> D-Glucosamine 6-phosphate  (cytosol)
   Genes: 526984.3.3439_3.peg

39. Palmitoyl-UDP-glucosyltransferase monoglucosyl (PUDPMGT)
   1,2-Diacyl-sn-glycerol (dihexadecanoyl, n-C16:0) + UDPglucose <-> H+ + Monoglucosyl-1,2 dipalmitoylglycerol + UDP  (cytosol)
   Genes: BCERE0020_RS02270

40. Palmitoyl-UDP-glucosyltransferase diglucosyl (PUDPDGT)
   Monoglucosyl-1,2 dipalmitoylglycerol + UDPglucose <-> Diglucosyl-1,2 dipalmitoylglycerol + H+ + UDP  (cytosol)
   Genes: BCERE0020_RS02270

41. Stearoyl-glycerol-3-phosphate O-acyltransferase (SGAT)
   Glycerol 3-phosphate + Stearoyl-CoA (n-C18:0CoA) -> 1-octadecanoyl-sn-glycerol 3-phosphate + CoA  (cytosol)
   Genes: (WP_000258971.1 or WP_000610842.1) or (BCERE0020_RS16400 and BCERE0020_RS17165)

42. Stearoyl-UDP-glucosyltransferase monoglucosyl (SUDPMGT)
   1,2-Diacyl-sn-glycerol (dioctadecanoyl, n-C18:0) + UDPglucose -> H+ + Monoglucosyl-1,2 distearoylglycerol + UDP  (cytosol)
   Genes: BCERE0020_RS02270

43. Stearoyl-UDP-glucosyltransferase diglucosyl (SUDPDGT)
   Monoglucosyl-1,2 distearoylglycerol + UDPglucose -> Diglucosyl-1,2 distearoylglycerol + H+ + UDP  (cytosol)
   Genes: BCERE0020_RS02270

44. stearoyl-lipoteichoic acid synthesis (n=24), linked, unsubstituted (TECA1S180), EC 2.7.8.12
   24 CDPglycerol + Diglucosyl-1,2 distearoylglycerol <-> 24 CMP + 24 H+ + Stearoyllipoteichoic acid (n=24), linked, unsubstituted  (cytosol)

45. Stearoyl-lipoteichoic acsd synthesis n=24 linked glucose substituted (TECA2S180)
   Stearoyllipoteichoic acid (n=24), linked, unsubstituted + 24 UDPglucose <-> 24 H+ + Stearoyllipoteichoic acid (n=24), linked, glucose substituted + 24 UDP  (cytosol)
   Genes: BCERE0020_RS25310

46. Stearoyl-lipoteichoic acid synthesis n=24 unlinked D-alanine substituted (TECA3S180)
   24 D-alanine + 24 ATP + Stearoyllipoteichoic acid (n=24), linked, unsubstituted -> 24 AMP + 24 H2O + 24 Diphosphate + Stearoyllipoteichoic acid (n=24), linked, D-alanine substituted  (cytosol)
   Genes: BCERE0020_RS13105 or BCERE0020_RS06215

47. stearoyl-lipoteichoic acid synthesis (n=24), linked, N-acetylglucosamine substituted (TECA5S180), EC 2.7.8.-
   Stearoyllipoteichoic acid (n=24), linked, unsubstituted + 24 UDP-N-acetyl-alpha-D-glucosamine(2-) <-> 24 H+ + Stearoyllipoteichoic acid (n=24), linked, N-acetyl-D-glucosamine + 24 UDP  (cytosol)
   Genes: BCERE0020_RS24220

48. Tetradecanoyl-CoA(myristoyl)-glycerol-3-phosphate O-acyltransferase (TDG3PACT)
   Glycerol 3-phosphate + Tetradecanoyl-CoA (n-C14:0CoA) <-> 1-tetradecanoyl-sn-glycerol 3-phosphate + CoA  (cytosol)
   Genes: (WP_000258971.1 or WP_000610842.1) or (BCERE0020_RS16400 and BCERE0020_RS17165)

49. DTDP-4-Dehydrorhamnose 3, 5-Epimerase (TDPDRE), EC 5.1.3.13
   dTDP-4-dehydro-6-deoxy-alpha-D-glucose(2-) -> dTDP-4-dehydro-6-deoxy-L-mannose(2-)  (cytosol)
   Genes: WP_000869430.1 or BCERE0020_RS05420

50. anteisoheptadecanoyl-lipoteichoic acid synthesis (n=24), linked, unsubstituted (TECA1SAI17), EC 2.7.8.12
   24 CDPglycerol + Diglucosyl-1,2 dianteisoheptadecanoylglycerol <-> Anteisoheptadecanoyllipoteichoic acid (n=24), linked, unsubstituted + 24 CMP + 24 H+  (cytosol)

51. Anteisoheptadecanoyl-lipoteichoic acid synthesis n=24 linked glucose substituted (TECA2SAI17)
   Anteisoheptadecanoyllipoteichoic acid (n=24), linked, unsubstituted + 24 UDPglucose <-> Anteisoheptadecanoyllipoteichoic acid (n=24), linked, glucose substituted + 24 H+ + 24 UDP  (cytosol)
   Genes: BCERE0020_RS25310

52. Anteisoheptadecanoyl-lipoteichoic acid synthesis n=24 unlinked D-alanine substituted (TECA3SAI17)
   Anteisoheptadecanoyllipoteichoic acid (n=24), linked, unsubstituted + 24 D-alanine + 24 ATP -> Anteisoheptadecanoyllipoteichoic acid (n=24), linked, D-alanine substituted + 24 AMP + 24 H2O + 24 Diphosphate  (cytosol)
   Genes: BCERE0020_RS13105 or BCERE0020_RS06215

53. anteisoheptadecanoyl-lipoteichoic acid synthesis (n=24), linked, N-acetylglucosamine substituted (TECA5SAI17), EC 2.7.8.-
   Anteisoheptadecanoyllipoteichoic acid (n=24), linked, unsubstituted + 24 UDP-N-acetyl-alpha-D-glucosamine(2-) <-> Anteisoheptadecanoyllipoteichoic acid (n=24), linked, N-acetyl-D-glucosamine + 24 H+ + 24 UDP  (cytosol)
   Genes: BCERE0020_RS24220

54. Myristoyl-lipoteichoic acid synthesis n=24 linked glucose substituted (TECA2S140)
   Myristoyllipoteichoic acid (n=24), linked, unsubstituted + 24 UDPglucose <-> 24 H+ + Myristoyllipoteichoic acid (n=24), linked, glucose substituted + 24 UDP  (cytosol)
   Genes: BCERE0020_RS25310

55. Palmitoyl-lipoteichoic acid synthesis n=24 linked glucose substituted (TECA2S160)
   Palmitoyllipoteichoic acid (n=24), linked, unsubstituted + 24 UDPglucose <-> 24 H+ + Palmitoyllipoteichoic acid (n=24), linked, glucose substituted + 24 UDP  (cytosol)
   Genes: BCERE0020_RS25310

56. Anteisopentadecanoyl-lipoteichoic acid synthesis n=24 linked glucose substituted (TECA2SAI15)
   Anteisopentadecanoyllipoteichoic acid (n=24), linked, unsubstituted + 24 UDPglucose <-> Anteisopentadecanoyllipoteichoic acid (n=24), linked, glucose substituted + 24 H+ + 24 UDP  (cytosol)
   Genes: BCERE0020_RS25310

57. Isotetradecanoyl-lipoteichoic acid synthesis n=24 linked glucose substituted (TECA2SI14)
   Isotetradecanoyllipoteichoic acid (n=24), linked, unsubstituted + 24 UDPglucose <-> 24 H+ + Isotetradecanoyllipoteichoic acid (n=24), linked, glucose substituted + 24 UDP  (cytosol)
   Genes: BCERE0020_RS25310

58. Isopentadecanoyl-lipoteichoic acid synthesis n=24 linked glucose substituted (TECA2SI15)
   Isopentadecanoyllipoteichoic acid (n=24), linked, unsubstituted + 24 UDPglucose <-> 24 H+ + Isopentadecanoyllipoteichoic acid (n=24), linked, glucose substituted + 24 UDP  (cytosol)
   Genes: BCERE0020_RS25310

59. Isohexadecanoyl-lipoteichoic acid synthesis n=24 linked glucose substituted (TECA2SI16)
   Isohexadecanoyllipoteichoic acid (n=24), linked, unsubstituted + 24 UDPglucose <-> 24 H+ + Isohexadecanoyllipoteichoic acid (n=24), linked, glucose substituted + 24 UDP  (cytosol)
   Genes: BCERE0020_RS25310

60. Myristoyl-lipoteichoic acid synthesis n=24 unlinked D-alanine substituted (TECA3S140)
   24 D-alanine + 24 ATP + Myristoyllipoteichoic acid (n=24), linked, unsubstituted -> 24 AMP + 24 H2O + Myristoyllipoteichoic acid (n=24), linked, D-alanine substituted + 24 Diphosphate  (cytosol)
   Genes: BCERE0020_RS13105 or BCERE0020_RS06215

61. Palmitoyl-lipoteichoic acid synthesis n=24 unlinked D-alanine substituted (TECA3S160)
   24 D-alanine + 24 ATP + Palmitoyllipoteichoic acid (n=24), linked, unsubstituted -> 24 AMP + 24 H2O + Palmitoyllipoteichoic acid (n=24), linked, D-alanine substituted + 24 Diphosphate  (cytosol)
   Genes: BCERE0020_RS13105 or BCERE0020_RS06215

62. Anteisopentadecanoyl-lipoteichoic acid synthesis n=24 unlinked D-alanine substituted (TECA3SAI15)
   Anteisopentadecanoyllipoteichoic acid (n=24), linked, unsubstituted + 24 D-alanine + 24 ATP -> Anteisopentadecanoyllipoteichoic acid (n=24), linked, D-alanine substituted + 24 AMP + 24 H2O + 24 Diphosphate  (cytosol)
   Genes: BCERE0020_RS06215 or BCERE0020_RS13105

63. Isotetradecanoyl-lipoteichoic acid synthesis n=24 unlinked D-alanine substituted (TECA3SI14)
   24 D-alanine + 24 ATP + Isotetradecanoyllipoteichoic acid (n=24), linked, unsubstituted -> 24 AMP + 24 H2O + Isotetradecanoyllipoteichoic acid (n=24), linked, D-alanine substituted + 24 Diphosphate  (cytosol)
   Genes: BCERE0020_RS13105 or BCERE0020_RS06215

64. Isopentadecanoyl-lipoteichoic acid synthesis n=24 unlinked D-alanine substituted (TECA3SI15)
   24 D-alanine + 24 ATP + Isopentadecanoyllipoteichoic acid (n=24), linked, unsubstituted -> 24 AMP + 24 H2O + Isopentadecanoyllipoteichoic acid (n=24), linked, D-alanine substituted + 24 Diphosphate  (cytosol)
   Genes: BCERE0020_RS13105 or BCERE0020_RS06215

65. Isohexadecanoyl-lipoteichoic acid synthesis n=24 unlinked D-alanine substituted (TECA3SI16)
   24 D-alanine + 24 ATP + Isohexadecanoyllipoteichoic acid (n=24), linked, unsubstituted -> 24 AMP + 24 H2O + Isohexadecanoyllipoteichoic acid (n=24), linked, D-alanine substituted + 24 Diphosphate  (cytosol)
   Genes: BCERE0020_RS06215 or BCERE0020_RS13105

66. myristoyl-lipoteichoic acid synthesis (n=24), linked, N-acetylglucosamine substituted (TECA5S140), EC 2.7.8.-
   Myristoyllipoteichoic acid (n=24), linked, unsubstituted + 24 UDP-N-acetyl-alpha-D-glucosamine(2-) <-> 24 H+ + Myristoyllipoteichoic acid (n=24), linked, N-acetyl-D-glucosamine + 24 UDP  (cytosol)
   Genes: BCERE0020_RS24220

67. palmitoyl-lipoteichoic acid synthesis (n=24), linked, N-acetylglucosamine substituted (TECA5S160), EC 2.7.8.-
   Palmitoyllipoteichoic acid (n=24), linked, unsubstituted + 24 UDP-N-acetyl-alpha-D-glucosamine(2-) <-> 24 H+ + Palmitoyllipoteichoic acid (n=24), linked, N-acetyl-D-glucosamine + 24 UDP  (cytosol)
   Genes: BCERE0020_RS24220

68. anteisopentadecanoyl-lipoteichoic acid synthesis (n=24), linked, N-acetylglucosamine substituted (TECA5SAI15), EC 2.7.8.-
   Anteisopentadecanoyllipoteichoic acid (n=24), linked, unsubstituted + 24 UDP-N-acetyl-alpha-D-glucosamine(2-) <-> Anteisopentadecanoyllipoteichoic acid (n=24), linked, N-acetyl-D-glucosamine + 24 H+ + 24 UDP  (cytosol)
   Genes: BCERE0020_RS24220

69. isotetradecanoyl-lipoteichoic acid synthesis (n=24), linked, N-acetylglucosamine substituted (TECA5SI14), EC 2.7.8.-
   Isotetradecanoyllipoteichoic acid (n=24), linked, unsubstituted + 24 UDP-N-acetyl-alpha-D-glucosamine(2-) <-> 24 H+ + Isotetradecanoyllipoteichoic acid (n=24), linked, N-acetyl-D-glucosamine + 24 UDP  (cytosol)
   Genes: BCERE0020_RS24220

70. isopentadecanoyl-lipoteichoic acid synthesis (n=24), linked, N-acetylglucosamine substituted (TECA5SI15), EC 2.7.8.-
   Isopentadecanoyllipoteichoic acid (n=24), linked, unsubstituted + 24 UDP-N-acetyl-alpha-D-glucosamine(2-) <-> 24 H+ + Isopentadecanoyllipoteichoic acid (n=24), linked, N-acetyl-D-glucosamine + 24 UDP  (cytosol)
   Genes: BCERE0020_RS24220

71. isohexadecanoyl-lipoteichoic acid synthesis (n=24), linked, N-acetylglucosamine substituted (TECA5SI16), EC 2.7.8.-
   Isohexadecanoyllipoteichoic acid (n=24), linked, unsubstituted + 24 UDP-N-acetyl-alpha-D-glucosamine(2-) <-> 24 H+ + Isohexadecanoyllipoteichoic acid (n=24), linked, N-acetyl-D-glucosamine + 24 UDP  (cytosol)
   Genes: BCERE0020_RS24220

72. UDP-N-acetylenolpyruvoylglucosamine reductase (UAPGR), EC 1.1.1.158
   H+ + NADPH + UDP-N-acetyl-3-O-(1-carboxyvinyl)-D-glucosamine -> NADP+ + UDP-N-acetylmuramate  (cytosol)
   Genes: BCERE0020_RS07505 or WP_000946323.1 or BCERE0020_RS18265 or BCERE0020_RS23730 or WP_001057110.1 or WP_000437055.1

73. UDP-N-acetylmuramoyl-L-alanine synthetase (UAMAS), EC 6.3.2.8
   L-alanine + ATP + UDP-N-acetylmuramate -> ADP + H+ + phosphate + UDP-N-acetylmuramoyl-L-alanine  (cytosol)
   Genes: BCERE0020_RS21230 or WP_000012508.1

74. UDP-N-acetylmuramoyl-L-alanyl-D-glutamate synthetase (UAMAGS), EC 6.3.2.9
   ATP + D-Glutamate + UDP-N-acetylmuramoyl-L-alanine -> ADP + H+ + phosphate + UDP-N-acetylmuramoyl-L-alanyl-D-glutamate  (cytosol)
   Genes: WP_000860109.1 or BCERE0020_RS18250

75. UDP-N-acetylmuramoyl-L-alanyl-D-glutamate:L-lysine ligase (AMAGLL)
   ATP + L-lysine + UDP-N-acetylmuramoyl-L-alanyl-D-glutamate <-> ADP + H+ + phosphate + UDP-N-acetylmuramoyl-L-alanyl-alpha-D-glutamyl-L-lysine  (cytosol)
   Genes: BCERE0020_RS19165 or WP_000656841.1

76. UDP-N-acetylmuramoyl-L-alanyl-D-glutamyl-meso-2,6-diaminopimelate synthetase (UAAGDS), EC 6.3.2.13
   meso-2,6-Diaminoheptanedioate + ATP + UDP-N-acetylmuramoyl-L-alanyl-D-glutamate -> ADP + H+ + phosphate + UDP-N-acetylmuramoyl-L-alanyl-D-gamma-glutamyl-meso-2,6-diaminopimelate  (cytosol)
   Genes: BCERE0020_RS18240

77. UDP-N-acetylmuramoyl-L-alanyl-D-glutamyl-meso-2,6-diaminopimeloyl-D-alanyl-D-alanine synthetase (UGMDDS), EC 6.3.2.15
   D-Alanyl-D-alanine + ATP + UDP-N-acetylmuramoyl-L-alanyl-D-gamma-glutamyl-meso-2,6-diaminopimelate -> ADP + H+ + phosphate + UDP-N-acetylmuramoyl-L-alanyl-D-glutamyl-meso-2,6-diaminopimeloyl-D-alanyl-D-alanine  (cytosol)
   Genes: BCERE0020_RS29445

78. Undecaprenyl diphosphate synthase (UDCPDPS), EC 2.5.1.31
   Farnesyl diphosphate + 8 Isopentenyl diphosphate -> 8 Diphosphate + Undecaprenyl diphosphate  (cytosol)
   Genes: BCERE0020_RS17315

79. URFGTT, EC 2.1.1.-
   2-Octaprenyl-6-methoxy-1,4-benzoquinone + S-Adenosyl-L-methionine -> 2-Octaprenyl-3-methyl-6-methoxy-1,4-benzoquinone + S-Adenosyl-L-homocysteine + H+  (cytosol)
   Genes: 526984.3.1853_13.peg or 526984.3.2400_13.peg

Genes: BCERE0020_RS24220, WP_000960299.1, BCERE0020_RS04085, WP_001225458.1, BCERE0020_RS06225, BCERE0020_RS06230, WP_001288665.1, WP_000807310.1, BCERE0020_RS27600, BCERE0020_RS06220, BCERE0020_RS06215, BCERE0020_RS13105, BCERE0020_RS19165, WP_000656841.1, WP_000893065.1, BCERE0020_RS18245, WP_000610752.1, BCERE0020_RS01880, 526984.3.1435_5_4.peg, BCERE0020_RS16470, WP_000610842.1, WP_000258971.1, BCERE0020_RS17165, BCERE0020_RS16400, BCERE0020_RS02270, BCERE0020_RS06640, BCERE0020_RS25085, BCERE0020_RS04775, BCERE0020_RS07110, BCERE0020_RS11475, BCERE0020_RS10485, 526984.3.3439_3.peg, BCERE0020_RS25310, WP_000731002.1, WP_000869430.1, BCERE0020_RS05420, BCERE0020_RS18240, WP_001035077.1, BCERE0020_RS18260, WP_000724783.1, WP_001265419.1, BCERE0020_RS19230, BCERE0020_RS17700, WP_000860109.1, BCERE0020_RS18250, BCERE0020_RS21230, WP_000012508.1, BCERE0020_RS07505, WP_000946323.1, BCERE0020_RS18265, BCERE0020_RS23730, WP_001057110.1, WP_000437055.1, WP_000010589.1, BCERE0020_RS01345, WP_001110147.1, WP_001279967.1, BCERE0020_RS12430, BCERE0020_RS03080, WP_000796245.1, BCERE0020_RS06290, BCERE0020_RS17315, BCERE0020_RS29445, 526984.3.1853_13.peg, 526984.3.2400_13.peg